Path2Models BMID000000140499: Tyrosine metabolism (part 4 of 30)
Organism: Bacillus cereus (strain AH820)
31 reactions and 5732 genes.
The model assigns no subsystems; reactions are grouped by the KEGG pathway of their KEGG reaction, so a group may be only a fragment of its pathway. Arrows are two-way because the pipeline did not curate directions.

(continued) or MetaCyc_GHSL_1385_MONOMER_1882 or MetaCyc_GHSL_1385_MONOMER_1883 or MetaCyc_GHSL_1385_MONOMER_1884 or MetaCyc_GHSL_1385_MONOMER_1885 or MetaCyc_GHSL_1385_MONOMER_1886 or MetaCyc_GHSL_1385_MONOMER_1887 or MetaCyc_GHSL_1385_MONOMER_1888 or MetaCyc_GHSL_1385_MONOMER_1889 or MetaCyc_GHSL_1385_MONOMER_1890 or MetaCyc_GHSL_1385_MONOMER_1891 or MetaCyc_GHSL_1385_MONOMER_1892 or MetaCyc_GHSL_1385_MONOMER_1893 or MetaCyc_GHSL_1385_MONOMER_1894 or MetaCyc_GHSL_1385_MONOMER_1895 or MetaCyc_GHSL_1385_MONOMER_1896 or MetaCyc_GHSL_1385_MONOMER_1897 or MetaCyc_GHSL_1385_MONOMER_1898 or MetaCyc_GHSL_1385_MONOMER_1899 or MetaCyc_GHSL_1385_MONOMER_1900 or MetaCyc_GHSL_1385_MONOMER_1901 or MetaCyc_GHSL_1385_MONOMER_1902 or MetaCyc_GHSL_1385_MONOMER_1903 or MetaCyc_GHSL_1385_MONOMER_1904 or MetaCyc_GHSL_1385_MONOMER_1905 or MetaCyc_GHSL_1385_MONOMER_1906 or MetaCyc_GHSL_1385_MONOMER_1907 or MetaCyc_GHSL_1385_MONOMER_1908 or MetaCyc_GHSL_1385_MONOMER_1909 or MetaCyc_GHSL_1385_MONOMER_1910 or MetaCyc_GHSL_1385_MONOMER_1911 or MetaCyc_GHSL_1385_MONOMER_1912 or MetaCyc_GHSL_1385_MONOMER_1913 or MetaCyc_GHSL_1385_MONOMER_1914 or MetaCyc_GHSL_1385_MONOMER_1915 or MetaCyc_GHSL_1385_MONOMER_1916 or MetaCyc_GHSL_1385_MONOMER_1917 or MetaCyc_GHSL_1385_MONOMER_1918 or MetaCyc_GHSL_1385_MONOMER_1919 or MetaCyc_GHSL_1385_MONOMER_1920 or MetaCyc_GHSL_1385_MONOMER_1921 or MetaCyc_GHSL_1385_MONOMER_1922 or MetaCyc_GHSL_1385_MONOMER_1923 or MetaCyc_GHSL_1385_MONOMER_1924 or MetaCyc_GHSL_1385_MONOMER_1925 or MetaCyc_GHSL_1385_MONOMER_1926 or MetaCyc_GHSL_1385_MONOMER_1927 or MetaCyc_GHSL_1385_MONOMER_1928 or MetaCyc_GHSL_1385_MONOMER_1929 or MetaCyc_GHSL_1385_MONOMER_1930 or MetaCyc_GHSL_1385_MONOMER_1931 or MetaCyc_GHSL_1385_MONOMER_1932 or MetaCyc_GHSL_1385_MONOMER_1933 or MetaCyc_GHSL_1385_MONOMER_1934 or MetaCyc_GHSL_1385_MONOMER_1935 or MetaCyc_GHSL_1385_MONOMER_1936 or MetaCyc_GHSL_1385_MONOMER_1937 or MetaCyc_GHSL_1385_MONOMER_1938 or MetaCyc_GHSL_1385_MONOMER_1939 or MetaCyc_GHSL_1385_MONOMER_1940 or MetaCyc_GHSL_1385_MONOMER_1941 or MetaCyc_GHSL_1385_MONOMER_1942 or MetaCyc_GHSL_1385_MONOMER_1943 or MetaCyc_GHSL_1385_MONOMER_1944 or MetaCyc_GHSL_1385_MONOMER_1945 or MetaCyc_GHSL_1385_MONOMER_1946 or MetaCyc_GHSL_1385_MONOMER_1947 or MetaCyc_GHSL_1385_MONOMER_1948 or MetaCyc_GHSL_1385_MONOMER_1949 or MetaCyc_GHSL_1385_MONOMER_1950 or MetaCyc_GHSL_1385_MONOMER_1951 or MetaCyc_GHSL_1385_MONOMER_1952 or MetaCyc_GHSL_1385_MONOMER_1953 or MetaCyc_GHSL_1385_MONOMER_1954 or MetaCyc_GHSL_1385_MONOMER_1955 or MetaCyc_GHSL_1385_MONOMER_1956 or MetaCyc_GHSL_1385_MONOMER_1957 or MetaCyc_GHSL_1385_MONOMER_1958 or MetaCyc_GHSL_1385_MONOMER_1959 or MetaCyc_GHSL_1385_MONOMER_1960 or MetaCyc_GHSL_1385_MONOMER_1961 or MetaCyc_GHSL_1385_MONOMER_1962 or MetaCyc_GHSL_1385_MONOMER_1963 or MetaCyc_GHSL_1385_MONOMER_1964 or MetaCyc_GHSL_1385_MONOMER_1965 or MetaCyc_GHSL_1385_MONOMER_1966 or MetaCyc_GHSL_1385_MONOMER_1967 or MetaCyc_GHSL_1385_MONOMER_1968 or MetaCyc_GHSL_1385_MONOMER_1969 or MetaCyc_GHSL_1385_MONOMER_1970 or MetaCyc_GHSL_1385_MONOMER_1971 or MetaCyc_GHSL_1385_MONOMER_1972 or MetaCyc_GHSL_1385_MONOMER_1973 or MetaCyc_GHSL_1385_MONOMER_1974 or MetaCyc_GHSL_1385_MONOMER_1975 or MetaCyc_GHSL_1385_MONOMER_1976 or MetaCyc_GHSL_1385_MONOMER_1977 or MetaCyc_GHSL_1385_MONOMER_1978 or MetaCyc_GHSL_1385_MONOMER_1979 or MetaCyc_GHSL_1385_MONOMER_1980 or MetaCyc_GHSL_1385_MONOMER_1981 or MetaCyc_GHSL_1385_MONOMER_1982 or MetaCyc_GHSL_1385_MONOMER_1983 or MetaCyc_GHSL_1385_MONOMER_1984 or MetaCyc_GHSL_1385_MONOMER_1985 or MetaCyc_GHSL_1385_MONOMER_1986 or MetaCyc_GHSL_1385_MONOMER_1987 or MetaCyc_GHSL_1385_MONOMER_1988 or MetaCyc_GHSL_1385_MONOMER_1989 or MetaCyc_GHSL_1385_MONOMER_1990 or MetaCyc_GHSL_1385_MONOMER_1991 or MetaCyc_GHSL_1385_MONOMER_1992 or MetaCyc_GHSL_1385_MONOMER_1993 or MetaCyc_GHSL_1385_MONOMER_1994 or MetaCyc_GHSL_1385_MONOMER_1995 or MetaCyc_GHSL_1385_MONOMER_1996 or MetaCyc_GHSL_1385_MONOMER_1997 or MetaCyc_GHSL_1385_MONOMER_1998 or MetaCyc_GHSL_1385_MONOMER_1999 or MetaCyc_GHSL_1385_MONOMER_2000 or MetaCyc_GHSL_1385_MONOMER_2001 or MetaCyc_GHSL_1385_MONOMER_2002 or MetaCyc_GHSL_1385_MONOMER_2003 or MetaCyc_GHSL_1385_MONOMER_2004 or MetaCyc_GHSL_1385_MONOMER_2005 or MetaCyc_GHSL_1385_MONOMER_2006 or MetaCyc_GHSL_1385_MONOMER_2007 or MetaCyc_GHSL_1385_MONOMER_2008 or MetaCyc_GHSL_1385_MONOMER_2009 or MetaCyc_GHSL_1385_MONOMER_2010 or MetaCyc_GHSL_1385_MONOMER_2011 or MetaCyc_GHSL_1385_MONOMER_2012 or MetaCyc_GHSL_1385_MONOMER_2013 or MetaCyc_GHSL_1385_MONOMER_2014 or MetaCyc_GHSL_1385_MONOMER_2015 or MetaCyc_GHSL_1385_MONOMER_2016 or MetaCyc_GHSL_1385_MONOMER_2017 or MetaCyc_GHSL_1385_MONOMER_2018 or MetaCyc_GHSL_1385_MONOMER_2019 or MetaCyc_GHSL_1385_MONOMER_2020 or MetaCyc_GHSL_1385_MONOMER_2021 or MetaCyc_GHSL_1385_MONOMER_2022 or MetaCyc_GHSL_1385_MONOMER_2023 or MetaCyc_GHSL_1385_MONOMER_2024 or MetaCyc_GHSL_1385_MONOMER_2025 or MetaCyc_GHSL_1385_MONOMER_2026 or MetaCyc_GHSL_1385_MONOMER_2027 or MetaCyc_GHSL_1385_MONOMER_2028 or MetaCyc_GHSL_1385_MONOMER_2029 or MetaCyc_GHSL_1385_MONOMER_2030 or MetaCyc_GHSL_1385_MONOMER_2031 or MetaCyc_GHSL_1385_MONOMER_2032 or MetaCyc_GHSL_1385_MONOMER_2033 or MetaCyc_GHSL_1385_MONOMER_2034 or MetaCyc_GHSL_1385_MONOMER_2035 or MetaCyc_GHSL_1385_MONOMER_2036 or MetaCyc_GHSL_1385_MONOMER_2037 or MetaCyc_GHSL_1385_MONOMER_2038 or MetaCyc_GHSL_1385_MONOMER_2039 or MetaCyc_GHSL_1385_MONOMER_2040 or MetaCyc_GHSL_1385_MONOMER_2041 or MetaCyc_GHSL_1385_MONOMER_2042 or MetaCyc_GHSL_1385_MONOMER_2043 or MetaCyc_GHSL_1385_MONOMER_2044 or MetaCyc_GHSL_1385_MONOMER_2045 or MetaCyc_GHSL_1385_MONOMER_2046 or MetaCyc_GHSL_1385_MONOMER_2047 or MetaCyc_GHSL_1385_MONOMER_2048 or MetaCyc_GHSL_1385_MONOMER_2049 or MetaCyc_GHSL_1385_MONOMER_2050 or MetaCyc_GHSL_1385_MONOMER_2051 or MetaCyc_GHSL_1385_MONOMER_2052 or MetaCyc_GHSL_1385_MONOMER_2053 or MetaCyc_GHSL_1385_MONOMER_2054 or MetaCyc_GHSL_1385_MONOMER_2055 or MetaCyc_GHSL_1385_MONOMER_2056 or MetaCyc_GHSL_1385_MONOMER_2057 or MetaCyc_GHSL_1385_MONOMER_2058 or MetaCyc_GHSL_1385_MONOMER_2059 or MetaCyc_GHSL_1385_MONOMER_2060 or MetaCyc_GHSL_1385_MONOMER_2061 or MetaCyc_GHSL_1385_MONOMER_2062 or MetaCyc_GHSL_1385_MONOMER_2063 or MetaCyc_GHSL_1385_MONOMER_2064 or MetaCyc_GHSL_1385_MONOMER_2065 or MetaCyc_GHSL_1385_MONOMER_2066 or MetaCyc_GHSL_1385_MONOMER_2067 or MetaCyc_GHSL_1385_MONOMER_2068 or MetaCyc_GHSL_1385_MONOMER_2069 or MetaCyc_GHSL_1385_MONOMER_2070 or MetaCyc_GHSL_1385_MONOMER_2071 or MetaCyc_GHSL_1385_MONOMER_2072 or MetaCyc_GHSL_1385_MONOMER_2073 or MetaCyc_GHSL_1385_MONOMER_2074 or MetaCyc_GHSL_1385_MONOMER_2075 or MetaCyc_GHSL_1385_MONOMER_2076 or MetaCyc_GHSL_1385_MONOMER_2077 or MetaCyc_GHSL_1385_MONOMER_2078 or MetaCyc_GHSL_1385_MONOMER_2079 or MetaCyc_GHSL_1385_MONOMER_2080 or MetaCyc_GHSL_1385_MONOMER_2081 or MetaCyc_GHSL_1385_MONOMER_2082 or MetaCyc_GHSL_1385_MONOMER_2083 or MetaCyc_GHSL_1385_MONOMER_2084 or MetaCyc_GHSL_1385_MONOMER_2085 or MetaCyc_GHSL_1385_MONOMER_2086 or MetaCyc_GHSL_1385_MONOMER_2087 or MetaCyc_GHSL_1385_MONOMER_2088 or MetaCyc_GHSL_1385_MONOMER_2089 or MetaCyc_GHSL_1385_MONOMER_2090 or MetaCyc_GHSL_1385_MONOMER_2091 or MetaCyc_GHSL_1385_MONOMER_2092 or MetaCyc_GHSL_1385_MONOMER_2093 or MetaCyc_GHSL_1385_MONOMER_2094 or MetaCyc_GHSL_1385_MONOMER_2095 or MetaCyc_GHSL_1385_MONOMER_2096 or MetaCyc_GHSL_1385_MONOMER_2097 or MetaCyc_GHSL_1385_MONOMER_2098 or MetaCyc_GHSL_1385_MONOMER_2099 or MetaCyc_GHSL_1385_MONOMER_2100 or MetaCyc_GHSL_1385_MONOMER_2101 or MetaCyc_GHSL_1385_MONOMER_2102 or MetaCyc_GHSL_1385_MONOMER_2103 or MetaCyc_GHSL_1385_MONOMER_2104 or MetaCyc_GHSL_1385_MONOMER_2105 or MetaCyc_GHSL_1385_MONOMER_2106 or MetaCyc_GHSL_1385_MONOMER_2107 or MetaCyc_GHSL_1385_MONOMER_2108 or MetaCyc_GHSL_1385_MONOMER_2109 or MetaCyc_GHSL_1385_MONOMER_2110 or MetaCyc_GHSL_1385_MONOMER_2111 or MetaCyc_GHSL_1385_MONOMER_2112 or MetaCyc_GHSL_1385_MONOMER_2113 or MetaCyc_GHSL_1385_MONOMER_2114 or MetaCyc_GHSL_1385_MONOMER_2115 or MetaCyc_GHSL_1385_MONOMER_2116 or MetaCyc_GHSL_1385_MONOMER_2117 or MetaCyc_GHSL_1385_MONOMER_2118 or MetaCyc_GHSL_1385_MONOMER_2119 or MetaCyc_GHSL_1385_MONOMER_2120 or MetaCyc_GHSL_1385_MONOMER_2121 or MetaCyc_GHSL_1385_MONOMER_2122 or MetaCyc_GHSL_1385_MONOMER_2123 or MetaCyc_GHSL_1385_MONOMER_2124 or MetaCyc_GHSL_1385_MONOMER_2125 or MetaCyc_GHSL_1385_MONOMER_2126 or MetaCyc_GHSL_1385_MONOMER_2127 or MetaCyc_GHSL_1385_MONOMER_2128 or MetaCyc_GHSL_1385_MONOMER_2129 or MetaCyc_GHSL_1385_MONOMER_2130 or MetaCyc_GHSL_1385_MONOMER_2131 or MetaCyc_GHSL_1385_MONOMER_2132 or MetaCyc_GHSL_1385_MONOMER_2133 or MetaCyc_GHSL_1385_MONOMER_2134 or MetaCyc_GHSL_1385_MONOMER_2135 or MetaCyc_GHSL_1385_MONOMER_2136 or MetaCyc_GHSL_1385_MONOMER_2137 or MetaCyc_GHSL_1385_MONOMER_2138 or MetaCyc_GHSL_1385_MONOMER_2139 or MetaCyc_GHSL_1385_MONOMER_2140 or MetaCyc_GHSL_1385_MONOMER_2141 or MetaCyc_GHSL_1385_MONOMER_2142 or MetaCyc_GHSL_1385_MONOMER_2143 or MetaCyc_GHSL_1385_MONOMER_2144 or MetaCyc_GHSL_1385_MONOMER_2145 or MetaCyc_GHSL_1385_MONOMER_2146 or MetaCyc_GHSL_1385_MONOMER_2147 or MetaCyc_GHSL_1385_MONOMER_2148 or MetaCyc_GHSL_1385_MONOMER_2149 or MetaCyc_GHSL_1385_MONOMER_2150 or MetaCyc_GHSL_1385_MONOMER_2151 or MetaCyc_GHSL_1385_MONOMER_2152 or MetaCyc_GHSL_1385_MONOMER_2153 or MetaCyc_GHSL_1385_MONOMER_2154 or MetaCyc_GHSL_1385_MONOMER_2155 or MetaCyc_GHSL_1385_MONOMER_2156 or MetaCyc_GHSL_1385_MONOMER_2157 or MetaCyc_GHSL_1385_MONOMER_2158 or MetaCyc_GHSL_1385_MONOMER_2159 or MetaCyc_GHSL_1385_MONOMER_2160 or MetaCyc_GHSL_1385_MONOMER_2161 or MetaCyc_GHSL_1385_MONOMER_2162 or MetaCyc_GHSL_1385_MONOMER_2163 or MetaCyc_GHSL_1385_MONOMER_2164 or MetaCyc_GHSL_1385_MONOMER_2165 or MetaCyc_GHSL_1385_MONOMER_2166 or MetaCyc_GHSL_1385_MONOMER_2167 or MetaCyc_GHSL_1385_MONOMER_2168 or MetaCyc_GHSL_1385_MONOMER_2169 or MetaCyc_GHSL_1385_MONOMER_2170 or MetaCyc_GHSL_1385_MONOMER_2171 or MetaCyc_GHSL_1385_MONOMER_2172 or MetaCyc_GHSL_1385_MONOMER_2173 or MetaCyc_GHSL_1385_MONOMER_2174 or MetaCyc_GHSL_1385_MONOMER_2175 or MetaCyc_GHSL_1385_MONOMER_2176 or MetaCyc_GHSL_1385_MONOMER_2177 or MetaCyc_GHSL_1385_MONOMER_2178 or MetaCyc_GHSL_1385_MONOMER_2179 or MetaCyc_GHSL_1385_MONOMER_2180 or MetaCyc_GHSL_1385_MONOMER_2181 or MetaCyc_GHSL_1385_MONOMER_2182 or MetaCyc_GHSL_1385_MONOMER_2183 or MetaCyc_GHSL_1385_MONOMER_2184 or MetaCyc_GHSL_1385_MONOMER_2185 or MetaCyc_GHSL_1385_MONOMER_2186 or MetaCyc_GHSL_1385_MONOMER_2187 or MetaCyc_GHSL_1385_MONOMER_2188 or MetaCyc_GHSL_1385_MONOMER_2189 or MetaCyc_GHSL_1385_MONOMER_2190 or MetaCyc_GHSL_1385_MONOMER_2191 or MetaCyc_GHSL_1385_MONOMER_2192 or MetaCyc_GHSL_1385_MONOMER_2193 or MetaCyc_GHSL_1385_MONOMER_2194 or MetaCyc_GHSL_1385_MONOMER_2195 or MetaCyc_GHSL_1385_MONOMER_2196 or MetaCyc_GHSL_1385_MONOMER_2197 or MetaCyc_GHSL_1385_MONOMER_2198 or MetaCyc_GHSL_1385_MONOMER_2199 or MetaCyc_GHSL_1385_MONOMER_2200 or MetaCyc_GHSL_1385_MONOMER_2201 or MetaCyc_GHSL_1385_MONOMER_2202 or MetaCyc_GHSL_1385_MONOMER_2203 or MetaCyc_GHSL_1385_MONOMER_2204 or MetaCyc_GHSL_1385_MONOMER_2205 or MetaCyc_GHSL_1385_MONOMER_2206 or MetaCyc_GHSL_1385_MONOMER_2207 or MetaCyc_GHSL_1385_MONOMER_2208 or MetaCyc_GHSL_1385_MONOMER_2209 or MetaCyc_GHSL_1385_MONOMER_2210 or MetaCyc_GHSL_1385_MONOMER_2211 or MetaCyc_GHSL_1385_MONOMER_2212 or MetaCyc_GHSL_1385_MONOMER_2213 or MetaCyc_GHSL_1385_MONOMER_2214 or MetaCyc_GHSL_1385_MONOMER_2215 or MetaCyc_GHSL_1385_MONOMER_2216 or MetaCyc_GHSL_1385_MONOMER_2217 or MetaCyc_GHSL_1385_MONOMER_2218 or MetaCyc_GHSL_1385_MONOMER_2219 or MetaCyc_GHSL_1385_MONOMER_2220 or MetaCyc_GHSL_1385_MONOMER_2221 or MetaCyc_GHSL_1385_MONOMER_2222 or MetaCyc_GHSL_1385_MONOMER_2223 or MetaCyc_GHSL_1385_MONOMER_2224 or MetaCyc_GHSL_1385_MONOMER_2225 or MetaCyc_GHSL_1385_MONOMER_2226 or MetaCyc_GHSL_1385_MONOMER_2227 or MetaCyc_GHSL_1385_MONOMER_2228 or MetaCyc_GHSL_1385_MONOMER_2229 or MetaCyc_GHSL_1385_MONOMER_2230 or MetaCyc_GHSL_1385_MONOMER_2231 or MetaCyc_GHSL_1385_MONOMER_2232 or MetaCyc_GHSL_1385_MONOMER_2233 or MetaCyc_GHSL_1385_MONOMER_2234 or MetaCyc_GHSL_1385_MONOMER_2235 or MetaCyc_GHSL_1385_MONOMER_2236 or MetaCyc_GHSL_1385_MONOMER_2237 or MetaCyc_GHSL_1385_MONOMER_2238 or MetaCyc_GHSL_1385_MONOMER_2239 or MetaCyc_GHSL_1385_MONOMER_2240 or MetaCyc_GHSL_1385_MONOMER_2241 or MetaCyc_GHSL_1385_MONOMER_2242 or MetaCyc_GHSL_1385_MONOMER_2243 or MetaCyc_GHSL_1385_MONOMER_2244 or MetaCyc_GHSL_1385_MONOMER_2245 or MetaCyc_GHSL_1385_MONOMER_2246 or MetaCyc_GHSL_1385_MONOMER_2247 or MetaCyc_GHSL_1385_MONOMER_2248 or MetaCyc_GHSL_1385_MONOMER_2249 or MetaCyc_GHSL_1385_MONOMER_2250 or MetaCyc_GHSL_1385_MONOMER_2251 or MetaCyc_GHSL_1385_MONOMER_2252 or MetaCyc_GHSL_1385_MONOMER_2253 or MetaCyc_GHSL_1385_MONOMER_2254 or MetaCyc_GHSL_1385_MONOMER_2255 or MetaCyc_GHSL_1385_MONOMER_2256 or MetaCyc_GHSL_1385_MONOMER_2257 or MetaCyc_GHSL_1385_MONOMER_2258 or MetaCyc_GHSL_1385_MONOMER_2259 or MetaCyc_GHSL_1385_MONOMER_2260 or MetaCyc_GHSL_1385_MONOMER_2261 or MetaCyc_GHSL_1385_MONOMER_2262 or MetaCyc_GHSL_1385_MONOMER_2263 or MetaCyc_GHSL_1385_MONOMER_2264 or MetaCyc_GHSL_1385_MONOMER_2265 or MetaCyc_GHSL_1385_MONOMER_2266 or MetaCyc_GHSL_1385_MONOMER_2267 or MetaCyc_GHSL_1385_MONOMER_2268 or MetaCyc_GHSL_1385_MONOMER_2269 or MetaCyc_GHSL_1385_MONOMER_2270 or MetaCyc_GHSL_1385_MONOMER_2271 or MetaCyc_GHSL_1385_MONOMER_2272 or MetaCyc_GHSL_1385_MONOMER_2273 or MetaCyc_GHSL_1385_MONOMER_2274 or MetaCyc_GHSL_1385_MONOMER_2275 or MetaCyc_GHSL_1385_MONOMER_2276 or MetaCyc_GHSL_1385_MONOMER_2277 or MetaCyc_GHSL_1385_MONOMER_2278 or MetaCyc_GHSL_1385_MONOMER_2279 or MetaCyc_GHSL_1385_MONOMER_2280 or MetaCyc_GHSL_1385_MONOMER_2281 or MetaCyc_GHSL_1385_MONOMER_2282 or MetaCyc_GHSL_1385_MONOMER_2283 or MetaCyc_GHSL_1385_MONOMER_2284 or MetaCyc_GHSL_1385_MONOMER_2285 or MetaCyc_GHSL_1385_MONOMER_2286 or MetaCyc_GHSL_1385_MONOMER_2287 or MetaCyc_GHSL_1385_MONOMER_2288 or MetaCyc_GHSL_1385_MONOMER_2289 or MetaCyc_GHSL_1385_MONOMER_2290 or MetaCyc_GHSL_1385_MONOMER_2291 or MetaCyc_GHSL_1385_MONOMER_2292 or MetaCyc_GHSL_1385_MONOMER_2293 or MetaCyc_GHSL_1385_MONOMER_2294 or MetaCyc_GHSL_1385_MONOMER_2295 or MetaCyc_GHSL_1385_MONOMER_2296 or MetaCyc_GHSL_1385_MONOMER_2297 or MetaCyc_GHSL_1385_MONOMER_2298 or MetaCyc_GHSL_1385_MONOMER_2299 or MetaCyc_GHSL_1385_MONOMER_2300 or MetaCyc_GHSL_1385_MONOMER_2301 or MetaCyc_GHSL_1385_MONOMER_2302 or MetaCyc_GHSL_1385_MONOMER_2303 or MetaCyc_GHSL_1385_MONOMER_2304 or MetaCyc_GHSL_1385_MONOMER_2305 or MetaCyc_GHSL_1385_MONOMER_2306 or MetaCyc_GHSL_1385_MONOMER_2307 or MetaCyc_GHSL_1385_MONOMER_2308 or MetaCyc_GHSL_1385_MONOMER_2309 or MetaCyc_GHSL_1385_MONOMER_2310 or MetaCyc_GHSL_1385_MONOMER_2311 or MetaCyc_GHSL_1385_MONOMER_2312 or MetaCyc_GHSL_1385_MONOMER_2313 or MetaCyc_GHSL_1385_MONOMER_2314 or MetaCyc_GHSL_1385_MONOMER_2315 or MetaCyc_GHSL_1385_MONOMER_2316 or MetaCyc_GHSL_1385_MONOMER_2317 or MetaCyc_GHSL_1385_MONOMER_2318 or MetaCyc_GHSL_1385_MONOMER_2319 or MetaCyc_GHSL_1385_MONOMER_2320 or MetaCyc_GHSL_1385_MONOMER_2321 or MetaCyc_GHSL_1385_MONOMER_2322 or MetaCyc_GHSL_1385_MONOMER_2323 or MetaCyc_GHSL_1385_MONOMER_2324 or MetaCyc_GHSL_1385_MONOMER_2325 or MetaCyc_GHSL_1385_MONOMER_2326 or MetaCyc_GHSL_1385_MONOMER_2327 or MetaCyc_GHSL_1385_MONOMER_2328 or MetaCyc_GHSL_1385_MONOMER_2329 or MetaCyc_GHSL_1385_MONOMER_2330 or MetaCyc_GHSL_1385_MONOMER_2331 or MetaCyc_GHSL_1385_MONOMER_2332 or MetaCyc_GHSL_1385_MONOMER_2333 or MetaCyc_GHSL_1385_MONOMER_2334 or MetaCyc_GHSL_1385_MONOMER_2335 or MetaCyc_GHSL_1385_MONOMER_2336 or MetaCyc_GHSL_1385_MONOMER_2337 or MetaCyc_GHSL_1385_MONOMER_2338 or MetaCyc_GHSL_1385_MONOMER_2339 or MetaCyc_GHSL_1385_MONOMER_2340 or MetaCyc_GHSL_1385_MONOMER_2341 or MetaCyc_GHSL_1385_MONOMER_2342 or MetaCyc_GHSL_1385_MONOMER_2343 or MetaCyc_GHSL_1385_MONOMER_2344 or MetaCyc_GHSL_1385_MONOMER_2345 or MetaCyc_GHSL_1385_MONOMER_2346 or MetaCyc_GHSL_1385_MONOMER_2347 or MetaCyc_GHSL_1385_MONOMER_2348 or MetaCyc_GHSL_1385_MONOMER_2349 or MetaCyc_GHSL_1385_MONOMER_2350 or MetaCyc_GHSL_1385_MONOMER_2351 or MetaCyc_GHSL_1385_MONOMER_2352 or MetaCyc_GHSL_1385_MONOMER_2353 or MetaCyc_GHSL_1385_MONOMER_2354 or MetaCyc_GHSL_1385_MONOMER_2355 or MetaCyc_GHSL_1385_MONOMER_2356 or MetaCyc_GHSL_1385_MONOMER_2357 or MetaCyc_GHSL_1385_MONOMER_2358 or MetaCyc_GHSL_1385_MONOMER_2359 or MetaCyc_GHSL_1385_MONOMER_2360 or MetaCyc_GHSL_1385_MONOMER_2361 or MetaCyc_GHSL_1385_MONOMER_2362 or MetaCyc_GHSL_1385_MONOMER_2363 or MetaCyc_GHSL_1385_MONOMER_2364 or MetaCyc_GHSL_1385_MONOMER_2365 or MetaCyc_GHSL_1385_MONOMER_2366 or MetaCyc_GHSL_1385_MONOMER_2367 or MetaCyc_GHSL_1385_MONOMER_2368 or MetaCyc_GHSL_1385_MONOMER_2369 or MetaCyc_GHSL_1385_MONOMER_2370 or MetaCyc_GHSL_1385_MONOMER_2371 or MetaCyc_GHSL_1385_MONOMER_2372 or MetaCyc_GHSL_1385_MONOMER_2373 or MetaCyc_GHSL_1385_MONOMER_2374 or MetaCyc_GHSL_1385_MONOMER_2375 or MetaCyc_GHSL_1385_MONOMER_2376 or MetaCyc_GHSL_1385_MONOMER_2377 or MetaCyc_GHSL_1385_MONOMER_2378 or MetaCyc_GHSL_1385_MONOMER_2379 or MetaCyc_GHSL_1385_MONOMER_2380 or MetaCyc_GHSL_1385_MONOMER_2381 or MetaCyc_GHSL_1385_MONOMER_2382 or MetaCyc_GHSL_1385_MONOMER_2383 or MetaCyc_GHSL_1385_MONOMER_2384 or MetaCyc_GHSL_1385_MONOMER_2385 or MetaCyc_GHSL_1385_MONOMER_2386 or MetaCyc_GHSL_1385_MONOMER_2387 or MetaCyc_GHSL_1385_MONOMER_2388 or MetaCyc_GHSL_1385_MONOMER_2389 or MetaCyc_GHSL_1385_MONOMER_2390 or MetaCyc_GHSL_1385_MONOMER_2391 or MetaCyc_GHSL_1385_MONOMER_2392 or MetaCyc_GHSL_1385_MONOMER_2393 or MetaCyc_GHSL_1385_MONOMER_2394 or MetaCyc_GHSL_1385_MONOMER_2395 or MetaCyc_GHSL_1385_MONOMER_2396 or MetaCyc_GHSL_1385_MONOMER_2397 or MetaCyc_GHSL_1385_MONOMER_2398 or MetaCyc_GHSL_1385_MONOMER_2399 or MetaCyc_GHSL_1385_MONOMER_2400 or MetaCyc_GHSL_1385_MONOMER_2401 or MetaCyc_GHSL_1385_MONOMER_2402 or MetaCyc_GHSL_1385_MONOMER_2403 or MetaCyc_GHSL_1385_MONOMER_2404 or MetaCyc_GHSL_1385_MONOMER_2405 or MetaCyc_GHSL_1385_MONOMER_2406 or MetaCyc_GHSL_1385_MONOMER_2407 or MetaCyc_GHSL_1385_MONOMER_2408 or MetaCyc_GHSL_1385_MONOMER_2409 or MetaCyc_GHSL_1385_MONOMER_2410 or MetaCyc_GHSL_1385_MONOMER_2411 or MetaCyc_GHSL_1385_MONOMER_2412 or MetaCyc_GHSL_1385_MONOMER_2413 or MetaCyc_GHSL_1385_MONOMER_2414 or MetaCyc_GHSL_1385_MONOMER_2415 or MetaCyc_GHSL_1385_MONOMER_2416 or MetaCyc_GHSL_1385_MONOMER_2417 or MetaCyc_GHSL_1385_MONOMER_2418 or MetaCyc_GHSL_1385_MONOMER_2419 or MetaCyc_GHSL_1385_MONOMER_2420 or MetaCyc_GHSL_1385_MONOMER_2421 or MetaCyc_GHSL_1385_MONOMER_2422 or MetaCyc_GHSL_1385_MONOMER_2423 or MetaCyc_GHSL_1385_MONOMER_2424 or MetaCyc_GHSL_1385_MONOMER_2425 or MetaCyc_GHSL_1385_MONOMER_2426 or MetaCyc_GHSL_1385_MONOMER_2427 or MetaCyc_GHSL_1385_MONOMER_2428 or MetaCyc_GHSL_1385_MONOMER_2429 or MetaCyc_GHSL_1385_MONOMER_2430 or MetaCyc_GHSL_1385_MONOMER_2431 or MetaCyc_GHSL_1385_MONOMER_2432 or MetaCyc_GHSL_1385_MONOMER_2433 or MetaCyc_GHSL_1385_MONOMER_2434 or MetaCyc_GHSL_1385_MONOMER_2435 or MetaCyc_GHSL_1385_MONOMER_2436 or MetaCyc_GHSL_1385_MONOMER_2437 or MetaCyc_GHSL_1385_MONOMER_2438 or MetaCyc_GHSL_1385_MONOMER_2439 or MetaCyc_GHSL_1385_MONOMER_2440 or MetaCyc_GHSL_1385_MONOMER_2441 or MetaCyc_GHSL_1385_MONOMER_2442 or MetaCyc_GHSL_1385_MONOMER_2443 or MetaCyc_GHSL_1385_MONOMER_2444 or MetaCyc_GHSL_1385_MONOMER_2445 or MetaCyc_GHSL_1385_MONOMER_2446 or MetaCyc_GHSL_1385_MONOMER_2447 or MetaCyc_GHSL_1385_MONOMER_2448 or MetaCyc_GHSL_1385_MONOMER_2449 or MetaCyc_GHSL_1385_MONOMER_2450 or MetaCyc_GHSL_1385_MONOMER_2451 or MetaCyc_GHSL_1385_MONOMER_2452 or MetaCyc_GHSL_1385_MONOMER_2453 or MetaCyc_GHSL_1385_MONOMER_2454 or MetaCyc_GHSL_1385_MONOMER_2455 or MetaCyc_GHSL_1385_MONOMER_2456 or MetaCyc_GHSL_1385_MONOMER_2457 or MetaCyc_GHSL_1385_MONOMER_2458 or MetaCyc_GHSL_1385_MONOMER_2459 or MetaCyc_GHSL_1385_MONOMER_2460 or MetaCyc_GHSL_1385_MONOMER_2461 or MetaCyc_GHSL_1385_MONOMER_2462 or MetaCyc_GHSL_1385_MONOMER_2463 or MetaCyc_GHSL_1385_MONOMER_2464 or MetaCyc_GHSL_1385_MONOMER_2465 or MetaCyc_GHSL_1385_MONOMER_2466 or MetaCyc_GHSL_1385_MONOMER_2467 or MetaCyc_GHSL_1385_MONOMER_2468